D-Glutamine and D-glutamate metabolism in Veillonella parvula
Subsystem of 29466.62 (emmamglass/PATHGENN), a genome-scale metabolic model of Veillonella parvula. It holds 3 reactions and 3 genes.
The model file names no subsystems; reactions are grouped by the subsystem or pathway that their identifiers have in BiGG, VMH, KEGG or MetaCyc, so a group may be only a fragment of its pathway.
The model names genes by KEGG entries, such as vpr:Vpar_1112. These are probably homologs, not this organism's own genes.

1. UDP-N-acetylmuramate:L-alanine ligase (ADP-forming), EC 6.3.2.8
   UDP-MurNAc + ATP + L-Alanine -> UDP-N-acetylmuramoyl-L-alanine + ADP + Phosphate + H+  (cytosol)
   Genes: vpr:Vpar_1112

2. UDP-N-acetylmuramoyl-L-alanine:D-glutamate ligase(ADP-forming), EC 6.3.2.9
   D-Glutamate + UDP-N-acetylmuramoyl-L-alanine + ATP -> UDP-N-acetylmuramoyl-L-alanyl-D-glutamate + ADP + Phosphate + H+  (cytosol)
   Genes: vpr:Vpar_1114

3. Glutamate Racemase, EC 5.1.1.3
   L-Glutamate <-> D-Glutamate  (cytosol)
   Genes: vpr:Vpar_0430